EMBL GEMs Corynebacterium variabile NRRL B 4201, a genome-scale metabolic model of Corynebacterium variabile NRRL B 4201: subsystems with one or two reactions
The model file names no subsystems; reactions are grouped by the subsystem or pathway that their identifiers have in BiGG, VMH, KEGG or MetaCyc, so a group may be only a fragment of its pathway.

Glycolysis
- ATP + 2 H+ + 2-Dehydro-D-gluconate => ADP + 6-Phospho-2-dehydro-D-gluconate in the cytosol. Dehydrogluconokinase (EC 2.7.1.13), encoded by WP_030201498.1.
- NADPH + 6-Phospho-2-dehydro-D-gluconate <=> 6-Phospho-D-gluconate + 2 H+ + NADP+ in the cytosol. Phosphogluconate 2 dehydrogenase (EC 1.1.1.43), encoded by WP_030199493.1.

Benzoate degradation
- CoA + 3-Oxoadipyl-CoA => Acetyl-CoA + Succinyl-CoA in the cytosol. 3-oxoadipyl-CoA thiolase (EC 2.3.1.174), encoded by WP_030199559.1 or WP_030199887.1.

Urea cycle and metabolism of amino groups
- 4-Aminobutanal + H2O + NADP+ => 4-Aminobutanoate + 2 H+ + NADPH in the cytosol. 4-Aminobutyraldehyde:NAD+ oxidoreductase (EC 1.2.1.3), encoded by WP_030200834.1.

Aminosugars metabolism
- N-Acetyl-D-glucosamine 6-phosphate <=> N-Acetyl-D-glucosamine 1-phosphate in the cytosol. Phosphoacetylglucosamine mutase (EC 5.4.2.3), encoded by WP_030194316.1.

Carbohydrate Metabolism
- (S)-2-Acetolactate + H+ => CO2 + R Acetoin in the cytosol. Acetolactate decarboxylase (EC 4.1.1.5), no gene assigned.

Purine synthesis
- Adenosine + GTP => AMP + GDP + H+ in the cytosol. Adenosine kinase, encoded by WP_030146315.1.
- Adenosine + DGTP => AMP + DGDP + H+ in the cytosol. Adenosine kinase, encoded by WP_030146315.1.

IMP Biosynthesis
- 5-amino-1-(5-phospho-D-ribosyl)imidazole + CO2 <=> 5-amino-1-(5-phospho-D-ribosyl)imidazole-4-carboxylate + H+ in the cytosol. Phosphoribosylaminoimidazole carboxylase (EC 4.1.1.21), encoded by (WP_030194742.1 and WP_030203127.1) or (WP_030203125.1 and WP_030203127.1).

Stickland Reaction
- 2-Oxoglutarate + D-Alanine <=> D-Glutamate + Pyruvate in the cytosol. D-alanine transaminase (EC 2.6.1.21), encoded by WP_030146183.1.

Glycerolipid metabolism
- D-Glyceraldehyde + H+ + NADPH => Glycerol + NADP+ in the cytosol. Alcohol dehydrogenase  glycerol  NADP (EC 1.1.1.72), encoded by WP_030194296.1 or WP_030195032.1.
- D-Glyceraldehyde + H2O + NAD+ => (R)-Glycerate + 2 H+ + NADH in the cytosol. D-Glyceraldehyde dehydrogenase (EC 1.2.1.3), encoded by WP_030200834.1 or WP_030203203.1 or WP_052358175.1.

Ubiquinone Biosynthesis
- 2-Demethylmenaquinone 8 + S-Adenosyl-L-methionine + H+ => S-Adenosyl-L-homocysteine + Menaquinol 8 in the cytosol. S-adenosylmethione:2-demthylmenaquinone methyltransferase (menaquinone 8), encoded by WP_030195904.1.

Glycine, serine and threonine metabolism
- Betaine aldehyde + H2O + NAD+ => Glycine betaine + 2 H+ + NADH in the cytosol. Betaine-aldehyde dehydrogenase (EC 1.2.1.8), encoded by WP_030202612.1.
- Glycine + H+ + Lipoylprotein => CO2 + S Aminomethyldihydrolipoylprotein in the cytosol. Glycine-cleavage complex (EC 1.4.4.2), encoded by WP_030146107.1.

Alternate Carbon and Nitrogen source, Amines and Polyamines Metabolism
- Betaine aldehyde + H2O + NADP+ => Glycine betaine + 2 H+ + NADPH in the cytosol. Betaine-aldehyde dehydrogenase (EC 1.2.1.8), encoded by WP_030202612.1.
- H2O + Choline sulfate => Choline + H+ + Sulfate in the cytosol. CHOLINE-SULFATASE-RXN (EC 3.1.6.6), encoded by WP_030198062.1.

Coenzymes and prosthetic groups
- Dethiobiotin + 2 Sulfur => Biotin + H+ + Hydrogen sulfide in the cytosol. Biotin synthase (EC 2.8.1.6), encoded by WP_030195203.1.

Other Amino Acid Metabolism
- Choline + NAD+ => Betaine aldehyde + H+ + NADH in the cytosol. Choline dehydrogenase (EC 1.1.1.1), encoded by WP_081920475.1.
- H+ + Ammonium hydroxide <=> H2O + Ammonium in the cytosol. NH4OH dissociation, no gene assigned.

Transport, ABC system
- ATP [cytosol] + H2O [cytosol] + Choline sulfate [periplasm] => ADP [cytosol] + H+ [cytosol] + Phosphate [cytosol] + Choline sulfate [cytosol]. Choline sulfate ABC transporter, no gene assigned.

cyanophycin metabolism
- 2 H2O + Cyanophycin (multi-Larginyl-poli [L--aspartic acid]) polimer (n+2) => L-Arginine + L-Aspartate + Cyanophycin (multi-Larginyl-poli [L--aspartic acid]) polimer (n) in the cytosol. Cyanophycinase, encoded by WP_030146004.1.
- L-Arginine + L-Aspartate + 2 ATP + Cyanophycin (multi-Larginyl-poli [L--aspartic acid]) polimer (n) => 2 ADP + 2 H+ + 2 Phosphate + Cyanophycin (multi-Larginyl-poli [L--aspartic acid]) polimer (n+2) in the cytosol. Cyanophycin sinthetase, encoded by WP_030146003.1.

Secondary transporters
- 2-Dehydro-3-deoxy-D-gluconate [extracellular space] + H+ [extracellular space] <=> 2-Dehydro-3-deoxy-D-gluconate [cytosol] + H+ [cytosol]. 2-dehydro-3-deoxy-D-gluconate transport via proton symport, reversible, no gene assigned.

Folate biosynthesis
- Dihydroneopterin => Glycolaldehyde + 2 Amino 4 hydroxy 6 hydroxymethyl 7 8 dihydropteridine in the cytosol. Dihydroneopterin aldolase, encoded by WP_030195569.1.

Riboflavin metabolism
- GTP + 3 H2O => Formate + 2 H+ + Diphosphate + 2 5 Diamino 6 hydroxy 4 5 phosphoribosylamino pyrimidine in the cytosol. GTP cyclohydrolase II, encoded by WP_052358589.1 or WP_052358874.1.
- H+ + H2O + 2 5 Diamino 6 hydroxy 4 5 phosphoribosylamino pyrimidine => 5-Amino-6-(5'-phosphoribosylamino)uracil + Ammonium in the cytosol. Diaminohydroxyphosphoribosylaminopyrimidine deaminase, encoded by WP_081920619.1.

Fatty acid synthesis
- 2 H+ + Malonyl-[acyl-carrier protein] + Myristoyl-ACP (n-C14:0ACP) + NADPH => Acyl carrier protein + CO2 + H2O + Cis-hexadec-9-enoyl-[acyl-carrier protein] (n-C16:1) + NADP+ in the cytosol. Fatty acid biosynthesis (n-C16:1), no gene assigned.

Fructose and mannose metabolism
- D-Fructose 1-phosphate <=> Dihydroxyacetone phosphate + D-Glyceraldehyde in the cytosol. D Fructose 1 phosphate D glyceraldehyde 3 phosphate lyase (EC 4.1.2.13), encoded by WP_030197339.1.
- GTP + H+ + D-Mannose 1-phosphate => GDP-D-mannose + Diphosphate in the cytosol. Mannose 1 phosphate guanylyltransferase (EC 2.7.7.13), encoded by WP_052359005.1.

Respiratory chain
- NADP+ + Reduced ferredoxin <=> H+ + NADPH + Oxidized ferredoxin in the cytosol. FRDO (EC 1.18.1.2), encoded by WP_030196004.1 and WP_030196006.1.

One carbon pool by folate
- 5,6,7,8-Tetrahydrofolate + S Aminomethyldihydrolipoylprotein => 5,10-Methylenetetrahydrofolate + Ammonium + Dihydrolipolprotein in the cytosol. Glycine cleavage complex (EC 2.1.2.10), encoded by WP_030146332.1.

Putative Transporters
- D-Glucarate [extracellular space] + H+ [extracellular space] <=> D-Glucarate [cytosol] + H+ [cytosol]. D-glucarate transport via proton symport, reversible, no gene assigned.
- 3-(3-hydroxy-phenyl)propionate [extracellular space] + H+ [extracellular space] <=> 3-(3-hydroxy-phenyl)propionate [cytosol] + H+ [cytosol]. 3-(3-hydroxyphenyl)propionate transport via proton symport, reversible, encoded by WP_081920431.1.

Glucan Metabolism
- 3 H2O + Beta-1,3/1,4-glucan (Barley, n=4, Glc beta1->3,4 Glc) => 4 D-Glucose in the cytosol. Glucan hydrolysis by beta-1,4- and beta-1,3 glucosidase, encoded by WP_030198555.1.
- 5 H2O + Beta-1,3/1,4-glucan (Barley, n=6, Glc beta1->3,4 Glc) => 6 D-Glucose in the cytosol. Glucan hydrolysis by beta-1,4- and beta-1,3 glucosidase, encoded by WP_030198555.1.

Glyoxylate and dicarboxylate metabolism
- Glycolate + O2 => Glyoxylate + Hydrogen peroxide in the cytosol. Glycolate oxidase (EC 1.1.3.15), encoded by WP_030194125.1 or WP_052358156.1.
- Glyoxylate + H2O + NAD+ => 2 H+ + NADH + Oxalate in the cytosol. Glyoxylate oxidase, encoded by WP_030200834.1 or WP_030203203.1.

Glyoxylate Metabolism
- ATP + (R)-Glycerate => 3-Phospho-D-glycerate + ADP + H+ in the cytosol. Glycerate kinase (EC 2.7.1.31), encoded by WP_030146317.1.
- Glyoxylate + H+ + NADH => Glycolate + NAD+ in the cytosol. Glycolate dehydrogenase (NAD) (EC 1.1.1.79), encoded by WP_052358352.1.

Calvin cycle/Pentose phosphate pathway
- (R)-S-Lactoylglutathione <=> Reduced glutathione + Methylglyoxal in the cytosol. Glyoxalase I; Ni-dependent (EC 4.4.1.5), no gene assigned.

Glutathione metabolism
- 2 Reduced glutathione + Hydrogen peroxide => Oxidized glutathione + 2 H2O in the cytosol. Glutathione peridoxase (EC 1.11.1.9), encoded by WP_030146185.1.
- Reduced glutathione + H2O => Cys-Gly + L-Glutamate in the cytosol. Glutathione hydralase (periplasmic) (EC 3.4.19, 3.4.19.13), encoded by WP_030200187.1.

Terpenoid backbone biosynthesis
- Hydroxymethylglutaryl CoA => Acetoacetate + Acetyl-CoA in the cytosol. Hydroxymethylglutaryl-CoA lyase (EC 4.1.3.4), encoded by WP_030196100.1.

Channel-type facilitator
- Potassium [cytosol] + H+ [extracellular space] => H+ [cytosol] + Potassium [extracellular space]. Potassium transport out via proton antiport, encoded by WP_030196745.1 or WP_030196747.1 or WP_052358441.1 or WP_052358442.1.
- Nitrite [cytosol] => Nitrite [extracellular space]. Nitrite transport, extracellular, encoded by WP_052358463.1.

Laminarine Metabolism
- H2O + Laminaribiose => 2 D-Glucose in the cytosol. Laminaribiase, encoded by WP_030198555.1.

Photosynthesis
- H+ + NADPH + 0.5 O2 => H2O + NADP+ in the cytosol. Mehler reaction (EC 1.6.3.2), encoded by WP_081920533.1.

Inositol phosphate metabolism
- D-Glucose 6-phosphate => 1D-myo-Inositol 1-phosphate in the cytosol. Myo Inositol 1 phosphate synthase (EC 5.5.1.4), encoded by WP_030197737.1.

1 2 Propanediol Catabolism
- CoA + NAD+ + Propanal <=> H+ + NADH + Propanoyl-CoA in the cytosol. Methylmalonate-semialdehyde dehydrogenase (propanol) (EC 1.2.1.87), encoded by WP_030146043.1.

Inositol Metabolism
- CoA + Malonate semialdehyde + NAD+ => Acetyl-CoA + CO2 + NADH in the cytosol. Methylmalonate-semialdehyde dehydrogenase (malonic semialdehyde) (EC 1.2.1.27), encoded by WP_030146043.1.

Sugar Metabolism
- Maltoheptaose => Maltooligosyltrehalose in the cytosol. MOTS, no gene assigned.
- H2O + Maltooligosyltrehalose => Maltopentaose + Trehalose in the cytosol. MOTH, encoded by WP_030202780.1.

Energy Metabolism
- FADH2 + 2 NAD+ + Ferredoxin (reduced form 4:2) <=> FAD + 2 NADH + Ferredoxin (oxidized form 4:2) in the cytosol. NAD:FAD oxidoreductase, encoded by WP_030195041.1 and WP_030195043.1.
- 3 H+ [cytosol] + NADH [cytosol] + Ubiquinone [cytosol] => NAD+ [cytosol] + 2 H+ [extracellular space] + Ubiquinol [cytosol]. NADH dehydrogenase, encoded by WP_030197362.1.

Membrane bioenergetics
- H+ + NADH + Menaquinone 7 => NAD+ + Menaquinol 7 in the cytosol. NADH dehydrogenase  Menaquinone 7  no proton, encoded by WP_030197981.1.
- 2 H+ [cytosol] + Nitrate [cytosol] + Menaquinol 7 [cytosol] => H2O [cytosol] + Nitrite [cytosol] + 2 H+ [extracellular space] + Menaquinone 7 [cytosol]. Nitrate reductase, encoded by WP_052358434.1 and WP_052358462.1.

NAD Metabolism
- ATP + Deamino-NAD+ + L-Glutamine + H2O => AMP + L-Glutamate + H+ + NAD+ + Diphosphate in the cytosol. Nicotinate-mononucleotide adenylyltransferase (EC 6.3.5.1), encoded by WP_030198678.1.

Nicotinate and nicotinamide metabolism
- H+ + Nicotinate + 5-Phospho-alpha-D-ribose 1-diphosphate => Nicotinate D-ribonucleotide + Diphosphate in the cytosol. NAPRTase (EC 2.4.2.11), encoded by WP_081920649.1.

Purine metabolism
- ATP + IDP => ADP + ITP in the cytosol. Nucleoside diphosphate kinase  ATPIDP (EC 2.7.4.6), encoded by WP_030146561.1.

Other
- H+ + Ammonia <=> Ammonium in the cytosol. Ammomnium proton dissociation, spontaneous (no gene).

Biomass and maintenance functions
- ATP + H2O => ADP + H+ + Phosphate in the cytosol. Nucleoside-triphosphatase (ATP) (EC 3.6.4.9), encoded by WP_030194679.1 or WP_030199013.1 or WP_052358245.1.
- ATP + H2O => ADP + H+ + Phosphate in the cytosol. ATP maintenance requirement (EC 3.6.1.15, 3.6.1.3, 3.6.1.5), spontaneous (no gene).

Aromatic Acid Breakdown
- Phenylacetic acid [extracellular space] <=> Phenylacetic acid [periplasm]. Phenylacetic acid transport via outer membrane porin, encoded by WP_030146340.1.

Gluconeogenesis
- H+ + Pyruvate + Lipoamide => CO2 + S-Acetyldihydrolipoamide in the cytosol. Pyruvate dehydrogenase (lipoamide) (EC 1.2.4.1), encoded by WP_030146553.1 or (WP_030200681.1 and WP_030200684.1).
- CoA + S-Acetyldihydrolipoamide <=> Acetyl-CoA + Dihydrolipoamide in the cytosol. Pyruvate dehydrogenase (dihydrolipoamide) reversible (EC 2.3.1.12), no gene assigned.

Respiration
- ATP + Diphosphate => ADP + Inorganic triphosphate in the cytosol. Polyphosphate kinase, encoded by WP_030146202.1 or WP_030199614.1.
- ATP + Phosphate => ADP + Diphosphate in the cytosol. Polyphosphate kinase, encoded by WP_030146202.1.

CoA Biosynthesis
- D-4'-Phosphopantothenate + ATP + L-Cysteine => N-((R)-4-Phosphopantothenoyl)-L-cysteine + AMP + H+ + Diphosphate in the cytosol. 4'-Phosphopantothenate:L-cysteine ligase (EC 6.3.2.5), encoded by WP_030201889.1.

Vitamin B6 metabolism
- O2 + Pyridoxine => Hydrogen peroxide + Pyridoxal in the cytosol. Pyridoxine oxidase (EC 1.4.3.5), encoded by WP_030196179.1.

ATP-driven transport
- ATP [cytosol] + H2O [cytosol] + Raffinose [extracellular space] => ADP [cytosol] + H+ [cytosol] + Phosphate [cytosol] + Raffinose [cytosol]. Raffinose transport via ABC system (import), encoded by WP_030199758.1 and WP_030199761.1 and WP_081920491.1.
- ATP [cytosol] + H2O [cytosol] + L-Threonine [extracellular space] => ADP [cytosol] + H+ [cytosol] + Phosphate [cytosol] + L-Threonine [cytosol]. L-threonine transport via ABC system, encoded by WP_030195063.1 and WP_030199851.1 and WP_030202013.1 and WP_052358877.1 and WP_052358894.1.

Pentose and glucuronate interconversions
- ATP + D-Ribulose => ADP + H+ + D-Ribulose 5-phosphate in the cytosol. RBK Dr (EC 2.7.1.16, 2.7.1.47), encoded by WP_052358310.1.

Nucleotides
- ATP + H+ + Sulfate => Adenosine 5'-phosphosulfate + Diphosphate in the cytosol. Sulfate adenylyltransferase (EC 2.7.7.4), encoded by WP_030197168.1 and WP_030197170.1.

Cofactor Metabolism
- Isochorismate + Succinic semialdehyde => 2-Succinyl-6-hydroxy-2,4-cyclohexadiene-1-carboxylate + Pyruvate in the cytosol. SHCHCS, encoded by WP_030195897.1.
- Fe2+ + Sirohydrochlorin 2 => 2 H+ + Siroheme in the cytosol. SHCHF2, encoded by WP_052358477.1.

Glycogen and sucrose metabolism
- D-Fructose 6-phosphate + UDPglucose => H+ + Sucrose 6-phosphate + UDP in the cytosol. Sucrose phosphate synthase (EC 2.4.1.14), encoded by WP_052358590.1.

Alanine, aspartate and glutamate metabolism
- Pyruvate + L-Serine <=> L-Alanine + Hydroxypyruvate in the cytosol. Serine-pyruvate aminotransferase (EC 2.6.1.51), encoded by WP_052358314.1.

Oxidoreduction of electron transfer metabolites
- H+ + NADPH + Succinyl-CoA <=> CoA + NADP+ + Succinic semialdehyde in the cytosol. Succinyl-coA reductase (NADPH) (EC 1.2.1.76), encoded by WP_030146617.1.

Cofactor and Prosthetic Group Metabolism
- Hydrogen peroxide + Reduced thioredoxin => 2 H2O + Oxidized thioredoxin in the cytosol. Hydrogen peroxide reductase (thioredoxin) (EC 1.11.1.16), encoded by (WP_030197164.1 and WP_030202816.1) or (WP_030197164.1 and WP_052358163.1) or (WP_030202816.1 and WP_030202930.1) or (WP_030202816.1 and WP_081920461.1).

Tryptophan metabolism
- 2-Oxoglutarate + L-Tryptophan <=> L-Glutamate + Indolepyruvate in the cytosol. Tryptophan transaminase (EC 2.6.1.27), encoded by WP_030201248.1.

Aminosugar metabolism
- H2O + UDP-N-acetyl-D-glucosamine => N-Acetyl-D-mannosamine + H+ + UDP in the cytosol. UDP-N-acetyl-D-glucosamine 2-epimerase (Hydrolysis) (EC 5.1.3.7), encoded by WP_081920602.1.

Xylan Metabolism
- 2 H2O + Xylotriose <=> 3 D-Xylose in the cytosol. Exo-xylosidase, encoded by WP_030198555.1.
- H2O + Xylobiose <=> 2 D-Xylose in the cytosol. Exo-xylosidase, encoded by WP_030198555.1.